blankName (saracardoso/Metabolic_Models): Fructose and mannose metabolism
Organism: Homo sapiens
17 reactions and 27 genes.

1. MAR00454, EC 2.7.1.28
   ATP + glyceraldehyde -> ADP + GAP + H+  (cytosol)
   Evidence: PMID 12125098
   KEGG R01059; MetaNetX MNXR104940 Closed in the default model.

2. MAR04315, EC 1.1.1.14
   D-glucitol + NAD+ <-> fructose + H+ + NADH  (cytosol)
   Genes: SORD
   KEGG R00875; MetaNetX MNXR104283

3. MAR04319, EC 2.7.1.1
   ATP + fructose -> ADP + fructose-6-phosphate + H+  (cytosol)
   Genes: HKDC1 or HK1 or HK2 or HK3
   Evidence: PMID 16906315, 7061426, 7150652, 8717435
   KEGG R00760; MetaNetX MNXR100614 Closed in the default model.

4. MAR04297, EC 2.7.1.105
   ATP + fructose-6-phosphate -> ADP + fructose-2,6-bisphosphate + H+  (cytosol)
   Genes: PFKFB4 or PFKFB2 or PFKFB1 or PFKFB3
   Evidence: PMID 7506254, 7688733
   KEGG R00757; MetaNetX MNXR102508 Closed in the default model.

5. MAR04706, EC 3.1.3.46, 3.1.3.11
   fructose-2,6-bisphosphate + H2O -> fructose-6-phosphate + Pi  (cytosol)
   Genes: TIGAR or DLX4 or PFKFB4 or PFKFB2 or PFKFB1 or PFKFB3
   Evidence: PMID 11245921, 12379646, 15170386, 15581487, 16316985, 2837207
   KEGG R00763; MetaNetX MNXR106671, MNXR99466 Closed in the default model.

6. MAR04383, EC 5.3.1.8
   fructose-6-phosphate <-> mannose-6-phosphate  (cytosol)
   Genes: MPI
   Evidence: PMID 10571009, 12231825, 15033941, 2085314, 7702210, 8381960
   KEGG R00772; MetaNetX MNXR101382, MNXR106679

7. MAR04385, EC 5.4.2.8
   mannose-6-phosphate -> mannose-1-phosphate  (cytosol)
   Genes: POLR3H or PMM1 or PMM2
   Evidence: PMID 10593562, 12889654, 15361947
   KEGG R01818; MetaNetX MNXR101729

8. MAR04386, EC 2.7.7.22, 2.7.7.13
   GDP + H+ + mannose-1-phosphate -> GDP-mannose + Pi  (cytosol)
   Genes: GMPPA or RNF123 or GMPPB or AMIGO3
   Evidence: PMID 13876695
   KEGG R00883; MetaNetX MNXR101376

9. MAR04399, EC 4.2.1.47
   GDP-mannose -> GDP-4-dehydro-6-deoxy-D-mannose + H2O  (cytosol)
   Genes: GMDS
   Evidence: PMID 9893952
   KEGG R00888; MetaNetX MNXR100377

10. MAR04400, EC 1.1.1.271
   GDP-4-dehydro-6-deoxy-D-mannose + H+ + NADH -> GDP-L-fucose + NAD+  (cytosol)
   Genes: GFUS
   Evidence: PMID 10410995, 2428310, 9603974
   KEGG R05692; MetaNetX MNXR100108, MNXR105384

11. MAR04401, EC 2.7.7.30
   GDP-L-fucose + PPi <-> GTP + H+ + L-fucose-1-phosphate  (cytosol)
   Genes: TNNI3K or FPGT or FPGT-TNNI3K
   Evidence: PMID 5646162, 6251080
   KEGG R01951; MetaNetX MNXR99061

12. MAR04402, EC 2.7.1.52
   6-deoxy-L-galactose + ATP <-> ADP + H+ + L-fucose-1-phosphate  (cytosol)
   Genes: FCSK
   Evidence: PMID 12056818, 12413479
   KEGG R03161; MetaNetX MNXR107992, MNXR99595

13. MAR08768, EC 1.1.1.271
   GDP-4-dehydro-6-deoxy-D-mannose + H+ + NADPH -> GDP-L-fucose + NADP+  (cytosol)
   Genes: GFUS
   KEGG R05692; MetaNetX MNXR100108

14. MAR04387, EC 2.7.7.13
   GTP + H+ + mannose-1-phosphate -> GDP-mannose + PPi  (cytosol)
   Genes: GMPPA or GMPPB or AMIGO3
   Evidence: PMID 10025667, 8549746, 9451026
   KEGG R00885; MetaNetX MNXR101375

15. MAR04316, EC 1.1.1.21
   D-glucitol + NADP+ <-> glucose + H+ + NADPH  (cytosol)
   Genes: AKR1B1 or AKR1B10
   KEGG R01787; MetaNetX MNXR104287

16. MAR04490, EC 2.7.1.1
   ATP + mannose -> ADP + H+ + mannose-6-phosphate  (cytosol)
   Genes: HKDC1 or HK1 or HK2 or HK3
   Evidence: PMID 16906315, 7061426, 7150652, 8717435
   KEGG R01326; MetaNetX MNXR95795 Closed in the default model.

17. Aldehyde Reductase (MAR02779), EC 1.1.1.21
   D-glucitol + NAD+ -> glucose + H+ + NADH  (cytosol)
   Evidence: PMID 9537432
   MetaNetX MNXR103511 Closed in the default model.

Genes: PFKFB4, PFKFB2, PFKFB1, PFKFB3, SORD, AKR1B1, AKR1B10, HKDC1, HK1, HK2, HK3, MPI, POLR3H, PMM1, PMM2, GMPPA, RNF123, GMPPB, AMIGO3, GMDS, GFUS, TNNI3K, FPGT, FPGT-TNNI3K, FCSK, TIGAR, DLX4